One subsystem of . (ModelSEED/MicrobiomeNotebooks), a genome-scale metabolic model of Ruminococcus flavefaciens: 3 reactions and 3 genes.
The model file names no subsystems; reactions are grouped by the subsystem or pathway that their identifiers have in BiGG, VMH, KEGG or MetaCyc, so a group may be only a fragment of its pathway.

reaction | equation | compartment | EC | gene rule | PMID
dTDPglucose 4,6-hydro-lyase | dTDPglucose -> H2O + dTDP-4-oxo-6-deoxy-D-glucose | cytosol | 4.2.1.46 | KAAOMA_11070 or KAAOMA_13870 | -
ATP:D-glucose 6-phosphotransferase | ATP + D-Glucose <-> ADP + H+ + D-glucose-6-phosphate | cytosol | 2.7.1.1, 2.7.1.2 | KAAOMA_19610 | -
1D-myo-inositol-3-phosphate lyase (isomerizing) | D-glucose-6-phosphate -> Inositol 3-phosphate | cytosol | 5.5.1.4 | - | -

Genes: KAAOMA_11070, KAAOMA_13870, KAAOMA_19610

Subsystem: Streptomycin biosynthesis